One subsystem of Gut microbiome atlas model msp_1415, a genome-scale metabolic model of Firmicutes bacterium UBA1702 (metagenomic species pangenome msp_1415): 3 reactions.
The model file names no subsystems; reactions are grouped by the subsystem or pathway that their identifiers have in BiGG, VMH, KEGG or MetaCyc, so a group may be only a fragment of its pathway.

1. L-Fuculose-1-phosphate lactaldehyde-lyase, EC 4.1.2.17
   L-Fuculose1-phosphate ⇌ Glycerone-phosphate + L-Lactaldehyde  (cytosol)

2. D-Fructose 1-phosphate D-glyceraldehyde-3-phosphate-lyase, EC 4.1.2.13
   D-fructose-1-phosphate → Glycerone-phosphate + D-Glyceraldehyde  (cytosol)

3. D-Sorbitol:(acceptor) 1-oxidoreductase, EC 1.1.99.21
   FAD + Sorbitol ⇌ L-Sorbose + FADH2  (cytosol)

Subsystem: Fructose and mannose metabolism